Pathway: Caprolactam degradation - Enterobacteriaceae bacterium ENNIH2
KEGG pathway ebc00930
Organism: Enterobacteriaceae bacterium ENNIH2 (Prokaryotes > Bacteria > Enterobacteria > unclassified Enterobacteriaceae)
Genes are placed on KEGG's reference pathway by orthology. The organism may not use every step.
Only part of this genome's gene assignments is listed here.
Class: Metabolism > Xenobiotics biodegradation and metabolism

Reactions:
- epsilon-Caprolactone => 6-Hydroxyhexanoic acid. epsilon-Caprolactone + H2O <=> 6-Hydroxyhexanoic acid (R03751, EC 3.1.1.17). Catalysed by gluconolactonase: C2U52_09110.
- 5-Carboxy-2-pentenoyl-CoA => (3S)-3-Hydroxyadipyl-CoA. 5-Carboxy-2-pentenoyl-CoA + H2O <=> (3S)-3-Hydroxyadipyl-CoA (R06942, EC 4.2.1.17). Catalysed by 3-hydroxyacyl-CoA dehydrogenase / enoyl-CoA hydratase / 3-hydroxybutyryl-CoA epimerase: C2U52_17205; 3-hydroxyacyl-CoA dehydrogenase / enoyl-CoA hydratase / 3-hydroxybutyryl-CoA epimerase / enoyl-CoA isomerase: fadB (C2U52_06895).
- (3S)-3-Hydroxyadipyl-CoA => 3-Oxoadipyl-CoA. (3S)-3-Hydroxyadipyl-CoA + NAD+ <=> 3-Oxoadipyl-CoA + NADH + H+ (R06941, EC 1.1.1.35). Catalysed by 3-hydroxyacyl-CoA dehydrogenase / enoyl-CoA hydratase / 3-hydroxybutyryl-CoA epimerase: C2U52_17205; 3-hydroxyacyl-CoA dehydrogenase / enoyl-CoA hydratase / 3-hydroxybutyryl-CoA epimerase / enoyl-CoA isomerase: fadB.
